Reactions with no subsystem in Ruegeria pomeroyi (part 3 of 3)
Subsystem of Silicibacter pomeroyi DSS-3 SEED model (ModelSEED/ProjectNotebooks), a genome-scale metabolic model of Ruegeria pomeroyi. It holds 526 reactions and 399 genes.

- H2O + NAD + Imidazole acetaldehyde <-> NADH + 2 H+ + 4-Imidazoleacetate in the cytosol. Imidazole acetaldehyde:NAD+ oxidoreductase (EC 1.2.1.3), encoded by (peg.153) or (peg.272) or (peg.3077) or (peg.3357) or (peg.362).
- H2O + Guanosine 3',5'-bis(diphosphate) -> PPi + GDP in the cytosol. Guanosine-3',5'-bis(diphosphate) 3'-pyrophosphohydrolase (EC 3.1.7.2), encoded by peg.3576.
- D-Glucose <-> D-Fructose in the cytosol. xylose isomerase (EC 5.3.1.5), encoded by peg.762.
- 0.5 O2 [cytosol] + 2.5 H+ [cytosol] + Ubiquinol-8 [cytosol] -> H2O [cytosol] + 2.5 H+ [extracellular] + Ubiquinone-8 [cytosol]. cytochrome oxidase bo3 (ubiquinol-8: 2.5 protons), encoded by (peg.1132 and peg.1133) or (peg.1242).
- H2O + Dianteisopentadecanoylphosphatidylglycerophosphate -> Phosphate + H+ + Dianteisopentadecanoylphosphatidylglycerol in the cytosol. anteisopentadecanoyl-Phosphatidylglycerophosphate phosphohydrolase (EC 3.1.3.27), encoded by peg.2357.
- H2O [cytosol] + ATP [cytosol] + Phosphate [extracellular] <-> ADP [cytosol] + 2 Phosphate [cytosol] + H+ [cytosol]. Orthophosphate-ABC transport (EC 3.6.3.27, 3.A.1.7.-, 7.3.2.1), encoded by peg.2472 and peg.2473 and peg.2475.
- H+ + hexadecanoyl-acp + Malonyl-acyl-carrierprotein- -> CO2 + ACP + 3-Oxooctodecanoyl-ACP in the cytosol. 3-Oxooctodecanoyl-ACP:malonyl-[acyl-carrier-protein] C-acyltransferase (decarboxylating) (EC 2.3.1.0), encoded by peg.2584 and peg.2884.
- NADPH + H+ + 3-Oxooctodecanoyl-ACP <-> NADP + 3-Hydroxyoctodecanoyl-ACP in the cytosol. 3-Hydroxyoctodecanoyl-ACP:NADP+ oxidoreductase (EC 1.1.1.0), encoded by peg.2588.
- 3-Hydroxyoctodecanoyl-ACP <-> H2O + trans-Octodec-2-enoyl-ACP in the cytosol. trans-Octodec-2-enoyl-ACP hydro-lyase (EC 4.2.1.0), encoded by peg.2080.
- NADH + H+ + trans-Octodec-2-enoyl-ACP -> NAD + Octodecanoyl-ACP in the cytosol. trans-Octodec-2-enoyl-ACP:NAD+ oxidoreductase (A-specific) (EC 1.3.1.0), encoded by (peg.2405) or (peg.435).
- (S)-3-Hydroxytetradecanoyl-CoA <-> H2O + (2E)-Tetradecenoyl-CoA in the cytosol. (S)-3-Hydroxytetradecanoyl-CoA hydro-lyase (EC 4.2.1.17), encoded by (peg.2288) or (peg.400) or (peg.676) or (peg.681) or (peg.966).
- H2O [cytosol] + ATP [cytosol] + Gly-Met [extracellular] -> ADP [cytosol] + Phosphate [cytosol] + H+ [cytosol] + Gly-Met [cytosol]. Dipeptide transport via ABC system (gly-met) (EC 3.6.3.23, 3.A.1.5.-), encoded by (peg.1954 and peg.1955) or (peg.3985).
- H2O [cytosol] + ATP [cytosol] + Gly-Tyr [extracellular] -> ADP [cytosol] + Phosphate [cytosol] + Gly-Tyr [cytosol]. Gly-Try ABC transporters (EC 3.A.1.5.-), encoded by (peg.1954 and peg.1955) or (peg.3985).
- 0.7706 ATP + 0.9496 GTP + 0.5853 CTP + 0.6331 UTP <-> 2.9386 PPi + mRNA in the cytosol. mRNA synthesis, encoded by peg.1017 and peg.2085 and peg.2157 and peg.3571 and peg.3733 and peg.3781 and peg.3782 and peg.444 and peg.514 and peg.924.
- NAD + (S)-Hydroxyhexanoyl-CoA <-> NADH + H+ + 3-Oxohexanoyl-CoA in the cytosol. (S)-Hydroxyhexanoyl-CoA:NAD+ oxidoreductase (EC 1.1.1.35), encoded by (peg.2986) or (peg.3354).
- NADH [cytosol] + 4.5 H+ [cytosol] + Ubiquinone-8 [cytosol] <-> NAD [cytosol] + 3.5 H+ [extracellular] + Ubiquinol-8 [cytosol]. NADH dehydrogenase (ubiquinone-8 & 3.5 protons) (EC 1.6.5.3), encoded by peg.3414 and peg.3415 and peg.3416 and peg.3417 and peg.3418 and peg.3421 and peg.3423 and peg.3425 and peg.3428 and peg.3431 and peg.3433 and peg.3435 and peg.3436 and peg.3437.
- L-Lysine [cytosol] + H+ [extracellular] <-> L-Lysine [extracellular] + H+ [cytosol]. LYSt3r, encoded by (peg.2512) or (peg.2724) or (peg.3091) or (peg.3279) or (peg.3582) or (peg.4062) or (peg.971).
- H2O + NAD + 4-Aminobutanal <-> NADH + 2 H+ + GABA in the cytosol. 4-aminobutanal:NAD+ 1-oxidoreductase (EC 1.2.1.3), encoded by (peg.153) or (peg.272) or (peg.3077) or (peg.3357) or (peg.362).
- H2O + NADP + 4-Aminobutanal <-> NADPH + 2 H+ + GABA in the cytosol. 4-Aminobutyraldehyde:NAD+ oxidoreductase (EC 1.2.1.3), encoded by (peg.153) or (peg.272) or (peg.3077) or (peg.3357) or (peg.362).
- ATP + CoA + H+ + fa1 -> PPi + AMP + fa1coa in the cytosol. FACOAL140(ISO) (EC 6.2.1.3), encoded by (peg.1859) or (peg.2930) or (peg.380).
- H2O [cytosol] + ATP [cytosol] + Ala-His [extracellular] -> ADP [cytosol] + Phosphate [cytosol] + H+ [cytosol] + Ala-His [cytosol]. Dipeptide transport via ABC system (ala-his) (EC 3.6.3.23, 3.A.1.5.-), encoded by (peg.1954 and peg.1955) or (peg.3985).
- H2O + 2 H+ + Ureidoglycolate -> CO2 + 2 NH3 + Glyoxalate in the cytosol. Ureidoglycolate amidohydrolase (decarboxylating) (EC 3.5.3.19), encoded by peg.805.
- Cl- [extracellular] <-> Cl- [cytosol]. chlorideion transport out via diffusion, encoded by peg.1623.
- H2O [cytosol] + ATP [cytosol] + BIOT [extracellular] -> ADP [cytosol] + Phosphate [cytosol] + H+ [cytosol] + BIOT [cytosol]. Biotin ABC transporter, encoded by (peg.2614) or (peg.3204).
- NAD + Ureidoglycolate <-> NADH + H+ + Oxalurate in the cytosol. (S)-Ureidoglycolate:NAD+ oxidoreductase (EC 1.1.1.154), encoded by peg.3560.
- NADP + Ureidoglycolate <-> NADPH + H+ + Oxalurate in the cytosol. (S)-Ureidoglycolate:NADP+ oxidoreductase (EC 1.1.1.154), encoded by peg.3560.
- H2O [cytosol] + ATP [cytosol] + gly-glu-L [extracellular] -> ADP [cytosol] + Phosphate [cytosol] + H+ [cytosol] + gly-glu-L [cytosol]. Dipeptide transport via ABC system (gly-glu), encoded by (peg.1954 and peg.1955) or (peg.3985).
- H2O [cytosol] + ATP [cytosol] + Spermidine [extracellular] -> ADP [cytosol] + Phosphate [cytosol] + H+ [cytosol] + Spermidine [cytosol]. Spermidine-ABC transport (EC 3.6.3.31), encoded by peg.2016 and peg.2017 and peg.2018 and peg.2019 and peg.3296 and peg.3297 and peg.3298 and peg.3299.
- (S)-3-Hydroxyhexadecanoyl-CoA <-> H2O + (2E)-Hexadecenoyl-CoA in the cytosol. (S)-3-Hydroxyhexadecanoyl-CoA hydro-lyase (EC 4.2.1.17), encoded by (peg.2288) or (peg.400) or (peg.676) or (peg.681) or (peg.966).
- H2O [cytosol] + ATP [cytosol] + Xylose [extracellular] -> ADP [cytosol] + Phosphate [cytosol] + H+ [cytosol] + Xylose [cytosol]. D-Xylose-ABC transport, encoded by peg.793 and peg.794 and peg.795.
- H2O [cytosol] + ATP [cytosol] + Gly-Leu [extracellular] -> ADP [cytosol] + Phosphate [cytosol] + Gly-Leu [cytosol]. Gly-Leu ABC transporters (EC 3.A.1.5.-), encoded by (peg.1954 and peg.1955) or (peg.3985).
- NAD + (R)-3-Hydroxybutanoate <-> NADH + H+ + Acetoacetate in the cytosol. (R)-3-Hydroxybutanoate:NAD+ oxidoreductase (EC 1.1.1.30), encoded by (peg.1435) or (peg.2331) or (peg.2722).
- H2O + Phosphatidylglycerophosphate ditetradec-7-enoyl -> Phosphate + H+ + Phosphatidylglycerol ditetradec-7-enoyl in the cytosol. phosphatidylglycerol phosphate phosphatase (n-C14:1) (EC 3.1.3.27), encoded by peg.2357.
- H2O [cytosol] + ATP [cytosol] + L-Aspartate [extracellular] -> ADP [cytosol] + Phosphate [cytosol] + L-Aspartate [cytosol] + H+ [cytosol]. L-Aspartate-ABC transport (EC 3.6.3.21), encoded by peg.3126 and peg.3127 and peg.3128 and peg.3129.
- H2O + 3 H+ + Allophanate -> 2 CO2 + 2 NH3 in the cytosol. Urea-1-carboxylate amidohydrolase (EC 3.5.1.54), encoded by peg.4109 and peg.4110.
- NAD + TTP <-> NADP + dTDP in the cytosol. NAD kinase (dTTP) (EC 2.7.1.23), encoded by peg.3005.
- dTDP-rhamnose + kdo-phospho-heptosyl-phospho-heptosyl-heptosyl-kdo2-lipidA <-> dTDP + inner core oligosaccharide lipid A in the cytosol. rhamnosyltransferase I (LPS core biosynthesis), encoded by INITIAL GAP FILLING.
- UDP-glucose + inner core oligosaccharide lipid A <-> UDP + glucosyl-inner core oligosaccharide lipid A in the cytosol. glucosyltransferase I (LPS core synthesis) (EC 2.4.1.-), encoded by INITIAL GAP FILLING.
- UDP-glucose + glucosyl-inner core oligosaccharide lipid A <-> UDP + galactosyl-glucosyl-inner core oligosaccharide lipid A in the cytosol. galactosyltransferase I (LPS core synthesis) (EC 2.4.1.-), encoded by INITIAL GAP FILLING.
- UDP-glucose + galactosyl-glucosyl-inner core oligosaccharide lipid A <-> UDP + glucosyl-galactosyl-glucosyl-inner core oligosaccharide lipid A in the cytosol. glucosyltransferase II (LPS core synthesis) (EC 2.4.1.-), encoded by INITIAL GAP FILLING.
- UDP-glucose + glucosyl-galactosyl-glucosyl-inner core oligosaccharide lipid A <-> UDP + glucosyl-glucosyl-galactosyl-glucosyl-inner core oligosaccharide lipid A in the cytosol. glucosyltransferase III (LPS core synthesis) (EC 2.4.1.-), encoded by INITIAL GAP FILLING.
- ADP-L-glycero-D-manno-heptose + glucosyl-glucosyl-galactosyl-glucosyl-inner core oligosaccharide lipid A <-> ADP + core oligosaccharide lipid A in the cytosol. heptosyltransferase IV (LPS core synthesis) (EC 2.4.1.56), encoded by INITIAL GAP FILLING.
- NADH + O2 + 2 H+ + 3-Methylsalicylate -> H2O + NAD + CO2 + 3-Methylcatechol in the cytosol. salicylate,NADH:oxygen oxidoreductase (EC 1.14.13.1), encoded by peg.3526.
- H2O [cytosol] + ATP [cytosol] + Mn2+ [extracellular] -> ADP [cytosol] + Phosphate [cytosol] + Mn2+ [cytosol] + H+ [cytosol]. Manganese-ABC transport (EC 3.6.3.35, 3.A.1.15.-, 7.2.2.c), encoded by peg.3227 and peg.3229 and peg.3230 and peg.3231.
- FAD + Butyryl-CoA <-> Crotonyl-CoA + FADH2 in the cytosol. Butanoyl-CoA:oxygen 2-oxidoreductase (EC 1.3.3.6), encoded by (peg.1120) or (peg.1196) or (peg.3445).
- H2O [cytosol] + ATP [cytosol] + Molybdate [extracellular] -> ADP [cytosol] + Phosphate [cytosol] + H+ [cytosol] + Molybdate [cytosol]. molybdate transport via ABC system (EC 3.6.3.29, 3.A.1.8.-), encoded by peg.602 and peg.603 and peg.604.
- H2O [cytosol] + ATP [cytosol] + Pb [cytosol] -> ADP [cytosol] + Phosphate [cytosol] + H+ [cytosol] + Pb [extracellular]. Lead (Pb+2) ABC transporter, encoded by (peg.260) or (peg.697).
- NAD + (S)-3-Hydroxyhexadecanoyl-CoA <-> NADH + H+ + 3-Oxopalmitoyl-CoA in the cytosol. (S)-3-Hydroxyhexadecanoyl-CoA:NAD+ oxidoreductase (EC 1.1.1.35), encoded by (peg.2986) or (peg.3354).
- NADH + O2 + 2 H+ + SALC -> H2O + NAD + CO2 + Catechol in the cytosol. salicylate,NADH:oxygen oxidoreductase (1-hydroxylating, (EC 1.14.13.1), encoded by peg.3526.
- H2O [cytosol] + ATP [cytosol] + ala-L-asp-L [extracellular] -> ADP [cytosol] + Phosphate [cytosol] + H+ [cytosol] + ala-L-asp-L [cytosol]. Dipeptide transport via ABC system (ala-asp) (EC 3.6.3.23, 3.A.1.5.-), encoded by (peg.1954 and peg.1955) or (peg.3985).
- H2O [cytosol] + ATP [cytosol] + Glycerol-3-phosphate [extracellular] -> ADP [cytosol] + Phosphate [cytosol] + H+ [cytosol] + Glycerol-3-phosphate [cytosol]. sn-Glycerol ABC transport (EC 3.6.3.20, 7.6.2.j), encoded by peg.1080 and peg.1081 and peg.1082 and peg.1083.
- H2O + Diisohexadecanoylphosphatidylglycerophosphate -> Phosphate + H+ + Diisohexadecanoylphosphatidylglycerol in the cytosol. isohexadecanoyl-Phosphatidylglycerophosphate phosphohydrolase (EC 3.1.3.27), encoded by peg.2357.
- ATP + Nicotinamide ribonucleotide <-> NAD + PPi in the cytosol. ATP:nicotinamide-nucleotide adenylyltransferase (EC 2.7.7.1), encoded by peg.847.
- ATP + CoA + H+ + fa6 -> PPi + AMP + fa6coa in the cytosol. FACOAL160(ISO) (EC 6.2.1.3), encoded by (peg.1859) or (peg.2930) or (peg.380).
- NADP + 2 GSH <-> NADPH + H+ + Oxidized glutathione in the cytosol. glutathione:NADP+ oxidoreductase (EC 1.8.1.7), encoded by peg.1739.
- H+ [extracellular] + K+ [cytosol] <-> H+ [cytosol] + K+ [extracellular]. potassium transport out via proton antiport (EC 2.A.37.-.-), encoded by (peg.1764) or (peg.2348 and peg.2349).
- NADP + Glycerate <-> NADPH + H+ + Tartronate semialdehyde in the cytosol. (R)-Glycerate:NADP+ oxidoreductase (EC 1.1.1.60), encoded by (peg.2960) or (peg.730).
- NAD + (S)-Hydroxyoctanoyl-CoA <-> NADH + H+ + 3-Oxooctanoyl-CoA in the cytosol. (S)-Hydroxyoctanoyl-CoA:NAD+ oxidoreductase (EC 1.1.1.35), encoded by (peg.2986) or (peg.3354).
- ATP + CoA + H+ + fa4 -> PPi + AMP + fa4coa in the cytosol. FACOAL150(anteiso) (EC 6.2.1.3), encoded by (peg.1859) or (peg.2930) or (peg.380).
- NAD + (3S)-3-Hydroxyadipyl-CoA <-> NADH + H+ + 3-Oxoadipyl-CoA in the cytosol. (S)-3-hydroxyacyl-CoA:NAD+ oxidoreductase (EC 1.1.1.35), encoded by (peg.2986) or (peg.3354).
- NAD + (S)-3-Hydroxydodecanoyl-CoA <-> NADH + H+ + 3-Oxododecanoyl-CoA in the cytosol. (S)-3-Hydroxydodecanoyl-CoA:NAD+ oxidoreductase (EC 1.1.1.35), encoded by (peg.2986) or (peg.3354).
- H2O [cytosol] + ATP [cytosol] + Cys-Gly [extracellular] -> ADP [cytosol] + Phosphate [cytosol] + H+ [cytosol] + Cys-Gly [cytosol]. Dipeptide transport via ABC system (cgly) (EC 3.6.3.23, 3.A.1.5.-), encoded by (peg.1954 and peg.1955) or (peg.3985).
- H2O [cytosol] + ATP [cytosol] + L-Proline [extracellular] -> ADP [cytosol] + Phosphate [cytosol] + H+ [cytosol] + L-Proline [cytosol]. L-Proline-ABC transport (EC 3.6.3.22), encoded by (peg.1550 and peg.1551 and peg.1552) or (peg.185) or (peg.1958 and peg.1959 and peg.1960) or (peg.2832).
- H2O [cytosol] + ATP [cytosol] + Gly-Phe [extracellular] -> ADP [cytosol] + Phosphate [cytosol] + Gly-Phe [cytosol]. Gly-Phe ABC transporters (EC 3.A.1.5.-), encoded by (peg.1954 and peg.1955) or (peg.3985).
- H2O + Phosphatidylglycerophosphate didodecanoyl -> Phosphate + H+ + Phosphatidylglycerol didodecanoyl in the cytosol. phosphatidylglycerol phosphate phosphatase (n-C14:0) (EC 3.1.3.27), encoded by peg.2357.
- H2O + O2 + HYXN -> H2O2 + XAN in the cytosol. Hypoxanthine:oxygen oxidoreductase (EC 1.17.3.2), encoded by peg.560.
- NH3 [extracellular] + K+ [cytosol] <-> NH3 [cytosol] + K+ [extracellular]. ammonium transport out via K+ antiport, encoded by peg.1964.
- ATP + dGDP <-> ADP + dGTP in the cytosol. ATP:nucleoside-diphosphate phosphatransferase (EC 2.7.4.6), encoded by peg.2833.
- 0.884 dATP + 0.6692 dGTP + 0.6684 dCTP + 0.8807 TTP <-> 3.1023 PPi + DNA in the cytosol. DNA synthesis, encoded by (peg.1537 and peg.1589 and peg.1666 and peg.2047 and peg.2156 and peg.2570 and peg.2889 and peg.2890 and peg.3148 and peg.3648 and peg.3863 and peg.3999 and peg.562 and peg.631 and peg.969 and peg.974) or (peg.1589 and peg.1666 and peg.2047 and peg.2156 and peg.2570 and peg.2889 and peg.2890 and peg.3148 and peg.3648 and peg.3863 and peg.3999 and peg.562 and peg.631 and peg.968 and peg.969 and peg.974).
- H2O + 2',3'-Cyclic AMP -> 3'-AMP in the cytosol. 2',3'-Cyclic AMP 3'-nucleotidohydrolase (EC 3.1.4.16), encoded by peg.3991.
- ATP + CoA + H+ + fa3 -> PPi + AMP + fa3coa in the cytosol. FACOAL150(ISO) (EC 6.2.1.3), encoded by (peg.1859) or (peg.2930) or (peg.380).
- (S)-3-Hydroxydodecanoyl-CoA <-> H2O + (2E)-Dodecenoyl-CoA in the cytosol. (S)-3-Hydroxydodecanoyl-CoA hydro-lyase (EC 4.2.1.17), encoded by (peg.2288) or (peg.400) or (peg.676) or (peg.681) or (peg.966).
- H2O + Phosphatidylglycerophosphate dioctadec-11-enoyl -> Phosphate + H+ + Phosphatidylglycerol dioctadec-11-enoyl in the cytosol. phosphatidylglycerol phosphate phosphatase (n-C18:1) (EC 3.1.3.27), encoded by peg.2357.
- H2O [cytosol] + ATP [cytosol] + Putrescine [extracellular] -> ADP [cytosol] + Phosphate [cytosol] + H+ [cytosol] + Putrescine [cytosol]. Putrescine-ABC transport (EC 3.6.3.31), encoded by peg.2016 and peg.2017 and peg.2018 and peg.2019 and peg.3296 and peg.3297 and peg.3298 and peg.3299.
- 2-Hydroxymuconate <-> 4-Oxalocrotonate in the cytosol. 4-oxalocrotonate tautomerase (EC 5.3.2.-), encoded by peg.1608.
- (S)-Hydroxyoctanoyl-CoA <-> H2O + (2E)-Octenoyl-CoA in the cytosol. (S)-Hydroxyoctanoyl-CoA hydro-lyase (EC 4.2.1.17), encoded by (peg.2288) or (peg.400) or (peg.676) or (peg.681) or (peg.966).
- O2 + S-Dihydroorotate -> H2O2 + Orotate in the cytosol. (S)-Dihydroorotate:oxygen oxidoreductase (EC 1.3.3.1), encoded by peg.2973.
- Isopentenyldiphosphate + Farnesyldiphosphate -> PPi + Geranylgeranyl diphosphate in the cytosol. trans,trans-Farnesyl-diphosphate:isopentenyl-diphosphate (EC 2.5.1.29), encoded by (peg.1086) or (peg.1179).
- Isopentenyldiphosphate + Geranylgeranyl diphosphate -> PPi + pendp in the cytosol. GGTT (EC 2.5.1.81), encoded by (peg.1086) or (peg.1179).
- Isopentenyldiphosphate + pendp -> PPi + all-trans-Hexaprenyl diphosphate in the cytosol. PPTT (EC 2.5.1.33), encoded by (peg.1086) or (peg.1179).
- Isopentenyldiphosphate + all-trans-Hexaprenyl diphosphate -> PPi + all-trans-Heptaprenyl diphosphate in the cytosol. trans-hexaprenyltranstransferase (EC 2.5.1.30), encoded by (peg.1086) or (peg.1179).
- Isopentenyldiphosphate + all-trans-Heptaprenyl diphosphate -> PPi + Farnesylfarnesylgeraniol in the cytosol. rxn12008 (EC 2.5.1.-), encoded by (peg.1086) or (peg.1179).
- NAD + (S)-3-Hydroxytetradecanoyl-CoA <-> NADH + H+ + 3-Oxotetradecanoyl-CoA in the cytosol. (S)-3-Hydroxytetradecanoyl-CoA:NAD+ oxidoreductase (EC 1.1.1.35), encoded by (peg.2986) or (peg.3354).
- H2O [cytosol] + ATP [cytosol] + ala-L-Thr-L [extracellular] -> ADP [cytosol] + Phosphate [cytosol] + H+ [cytosol] + ala-L-Thr-L [cytosol]. Dipeptide transport via ABC system (ala-thr) (EC 3.A.1.5.-), encoded by (peg.1954 and peg.1955) or (peg.3985).
- H2O + H+ + L-2-Lysophosphatidylethanolamine -> Glycerophosphoethanolamine + ocdca_C18H35O2 in the cytosol. Lysophospholipase L1 (2-acylglycerophosphoethanolamine, n-C18:0) (periplasm) (EC 3.1.1.5), encoded by peg.1824.
- H2O + Diisotetradecanoylphosphatidylglycerophosphate -> Phosphate + H+ + Diisotetradecanoylphosphatidylglycerol in the cytosol. isotetradecanoyl-Phosphatidylglycerophosphate phosphohydrolase (EC 3.1.3.27), encoded by peg.2357.
- K+ [extracellular] <-> K+ [cytosol]. Potassium uptake (EC 1.A.1.-.-), encoded by (peg.1061) or (peg.1104) or (peg.2277) or (peg.3491).
- AMP + H+ + Triphosphate <-> ADP + PPi in the cytosol. adenylate kinase (Inorganic triphosphate) (EC 2.7.4.3), encoded by (peg.2218) or (peg.920).
- H+ + H2CO3 <-> H2O + CO2 in the cytosol. Carbonic acid hydro-lyase (EC 4.2.1.1), encoded by peg.4163.
- H2O + dUMP -> Phosphate + H+ + Deoxyuridine in the cytosol. 5'-nucleotidase (dUMP) (EC 3.1.3.5), encoded by (peg.2970) or (peg.3337).
- H2O [cytosol] + ATP [cytosol] + ala-L-glu-L [extracellular] -> ADP [cytosol] + Phosphate [cytosol] + H+ [cytosol] + ala-L-glu-L [cytosol]. Dipeptide transport via ABC system (ala-glu) (EC 3.A.1.5.-), encoded by (peg.1954 and peg.1955) or (peg.3985).
- H2O [cytosol] + ATP [cytosol] + Gly-Gln [extracellular] -> ADP [cytosol] + Phosphate [cytosol] + H+ [cytosol] + Gly-Gln [cytosol]. Dipeptide transport via ABC system (gly-gln) (EC 3.6.3.23, 3.A.1.5.-), encoded by (peg.1954 and peg.1955) or (peg.3985).
- H2O [cytosol] + ATP [cytosol] + gly-pro-L [extracellular] -> ADP [cytosol] + Phosphate [cytosol] + H+ [cytosol] + gly-pro-L [cytosol]. Dipeptide transport via ABC system (gly-pro-L) (EC 3.A.1.5.-), encoded by (peg.1954 and peg.1955) or (peg.3985).
- H2O + gly-pro-L -> Glycine + H+ + L-Proline in the cytosol. aminopeptidase (EC 3.4.11.2), encoded by (peg.2842) or (peg.3601) or (peg.4165) or (peg.4210).
- ITP + Cytidine <-> CMP + IDP in the cytosol. ITP:cytidine 5'-phosphotransferase (EC 2.7.1.48), encoded by peg.241.
- H2O + Nicotinate ribonucleotide -> Phosphate + H+ + Nicotinate D-ribonucleoside in the cytosol. Nicotinate D-ribonucleotide phosphohydrolase (EC 3.1.3.5), encoded by peg.2970.
- Phosphate + Nicotinate D-ribonucleoside <-> Niacin + Ribose 1-phosphate in the cytosol. Nicotinate D-ribonucleoside:orthophosphate ribosyltransferase (EC 2.4.2.1), encoded by peg.1250.
- Phosphate + N-Ribosylnicotinamide <-> Nicotinamide + Ribose 1-phosphate in the cytosol. N-Ribosylnicotinamide:orthophosphate ribosyltransferase (EC 2.4.2.1), encoded by peg.1250.
- H2O [cytosol] + ATP [cytosol] + L-Glutamate [extracellular] -> ADP [cytosol] + Phosphate [cytosol] + L-Glutamate [cytosol] + H+ [cytosol]. L-Glutamate-ABC transport (EC 3.6.3.21), encoded by peg.3126 and peg.3127 and peg.3128 and peg.3129.
- H+ [extracellular] + K+ [extracellular] + Cd2+ [cytosol] <-> H+ [cytosol] + K+ [cytosol] + Cd2+ [extracellular]. cadminum transport out via antiport, encoded by peg.1798.
- H2O + Nicotinamide ribonucleotide -> Phosphate + H+ + N-Ribosylnicotinamide in the cytosol. Nicotinamide ribonucleotide phosphohydrolase (EC 3.1.3.5), encoded by peg.2970.
- H2O [cytosol] + ATP [cytosol] + gly-asn-L [extracellular] -> ADP [cytosol] + Phosphate [cytosol] + H+ [cytosol] + gly-asn-L [cytosol]. Dipeptide transport via ABC system (gly-asn) (EC 3.A.1.5.-), encoded by (peg.1954 and peg.1955) or (peg.3985).
- H2O + PPi -> 2 Phosphate + 2 H+ in the cytosol. Pyrophosphate phosphohydrolase (EC 3.6.1.1), encoded by peg.3746.
- NAD + (S)-Hydroxydecanoyl-CoA <-> NADH + H+ + 3-Oxodecanoyl-CoA in the cytosol. (S)-Hydroxydecanoyl-CoA:NAD+ oxidoreductase (EC 1.1.1.35), encoded by (peg.2986) or (peg.3354).
- Phosphate [cytosol] + H+ [cytosol] -> Phosphate [extracellular] + H+ [extracellular]. PIt6 (EC 2.A.20.-.-), encoded by peg.1388.
- ATP + CoA + H+ + fa12 -> PPi + AMP + fa12coa in the cytosol. FACOAL170(anteiso) (EC 6.2.1.3), encoded by (peg.1859) or (peg.2930) or (peg.380).
- H2O [cytosol] + ATP [cytosol] + Cd2+ [cytosol] -> ADP [cytosol] + Phosphate [cytosol] + H+ [cytosol] + Cd2+ [extracellular]. cadmium transport out via ABC system (EC 3.6.3.3, 3.6.3.46, 3.A.3.-.-), encoded by (peg.260) or (peg.697).
- H2O [cytosol] + ATP [cytosol] + Taurine [extracellular] -> ADP [cytosol] + Phosphate [cytosol] + H+ [cytosol] + Taurine [cytosol]. Taurine-ABC transport (EC 3.6.3.36, 3.A.1.17.-), encoded by peg.580 and peg.581 and peg.582.
- H2O + Diisopentadecanoylphosphatidylglycerophosphate -> Phosphate + H+ + Diisopentadecanoylphosphatidylglycerol in the cytosol. isopentadecanoyl-Phosphatidylglycerophosphate phosphohydrolase (EC 3.1.3.27), encoded by peg.2357.
- H2O + GTP -> Formate + H+ + 7,8-Dihydroneopterin 3'-triphosphate in the cytosol. GTP 7,8-8,9-dihydrolase (EC 3.5.4.16), encoded by peg.1763.
- NAD + Formate -> NADH + CO2 in the cytosol. Formate:NAD+ oxidoreductase (EC 1.2.1.2), encoded by peg.1166.
- 3 H2O + 7,8-Dihydroneopterin 3'-triphosphate -> 3 Phosphate + 3 H+ + Dihydroneopterin in the cytosol. 2-Amino-4-hydroxy-6-(erythro-1,2,3-trihydroxypropyl) (EC 3.1.3.1), encoded by GAP FILLING.
- NADH + O2 + 2 H+ + m-Cresotic acid -> H2O + NAD + CO2 + 4-Methylcatechol in the cytosol. salicylate,NADH:oxygen oxidoreductase (EC 1.14.13.1), encoded by peg.3526.
- UDP-N-acetylglucosamine + Phosphoenolpyruvate <-> Phosphate + H+ + UDP-N-acetylglucosamine enolpyruvate in the cytosol. Phosphoenolpyruvate:UDP-N-acetyl-D-glucosamine (EC 2.5.1.7), encoded by peg.5.
- NADPH + H+ + UDP-N-acetylglucosamine enolpyruvate -> NADP + UDP-MurNAc in the cytosol. UDP-N-acetylmuramate:NADP+ oxidoreductase (EC 1.1.1.158), encoded by peg.1613 and peg.1615.
- NAD + CoA + ACTN <-> NADH + Acetyl-CoA + H+ + Acetaldehyde in the cytosol. Acetoin dehydrogenase (EC 2.3.1.190), encoded by peg.4238 and peg.4239 and peg.4240.
- ATP + dUMP <-> ADP + dUDP in the cytosol. ATP:dTMP phosphotransferase (EC 2.7.4.4), encoded by peg.2070.
- H2O [cytosol] + ATP [cytosol] + Ala-Gln [extracellular] -> ADP [cytosol] + Phosphate [cytosol] + H+ [cytosol] + Ala-Gln [cytosol]. Dipeptide transport via ABC system (ala-gln) (EC 3.6.3.23, 3.A.1.5.-), encoded by (peg.1954 and peg.1955) or (peg.3985).
- ATP + 2 D-Alanine -> ADP + Phosphate + H+ + Ala-Ala in the cytosol. D-AlanineD-Alanine ligase (ADP-forming) (EC 6.3.2.4), encoded by peg.1616.
- ATP + Ala-Ala + UDP-N-acetylmuramoyl-L-alanyl-D-gamma-glutamyl-meso-2-6-diaminopimelate -> ADP + Phosphate + H+ + UDP-N-acetylmuramoyl-L-alanyl-D-glutamyl-6-carboxy-L-lysyl-D-alanyl- D-alanine in the cytosol. UDP-N-acetylmuramoyl-L-alanyl-D-glutamyl-meso-2,6- (EC 6.3.2.10), encoded by peg.1598.
- S-Dihydroorotate + Ubiquinone-8 -> Orotate + Ubiquinol-8 in the cytosol. dihydoorotic acid dehydrogenase (quinone8) (EC 1.3.3.1), encoded by peg.2973.
- H2O [cytosol] + ATP [cytosol] + L-Isoleucine [extracellular] -> ADP [cytosol] + Phosphate [cytosol] + H+ [cytosol] + L-Isoleucine [cytosol]. L-Isoleucine-ABC transport (EC 3.6.3.22), encoded by peg.2463.
- H+ [extracellular] + Nitrite [extracellular] <-> H+ [cytosol] + Nitrite [cytosol]. nitrite transport in via proton symport, encoded by (peg.47) or (peg.880).
- H2O + Cytochrome c3+ + NO <-> 2 H+ + Nitrite + Cytochrome c2+ in the cytosol. Ferrocytochrome-c:oxygen oxidoreductase (EC 1.7.2.1), encoded by peg.173.
- 0.5 O2 [cytosol] + 6 H+ [cytosol] + 2 Cytochrome c2+ [cytosol] <-> H2O [cytosol] + 4 H+ [extracellular] + 2 Cytochrome c3+ [cytosol]. cytochrome-c oxidase (H+/e- = 2) (EC 1.9.3.1), encoded by (peg.1303 and peg.3145 and peg.3893) or (peg.1794 and peg.3145 and peg.3893).
- H2O + ATP -> ADP + Phosphate + H+ in the cytosol. ATP phosphohydrolase (protein-secreting) (EC 3.6.1.3), spontaneous (no gene).
- H+ + 2-isopropyl-3-oxosuccinate -> CO2 + 4MOP in the cytosol. 2-Oxo-4-methyl-3-carboxypentanoate decarboxylation, spontaneous (no gene).
- H2O [cytosol] -> H2O [extracellular]. H2Ot5, spontaneous (no gene).
- CO2 [extracellular] <-> CO2 [cytosol]. CO2 transport via diffusion, spontaneous (no gene).
- O2 [extracellular] <-> O2 [cytosol]. O2 transport via diffusion, spontaneous (no gene).
- L-Glutamate5-semialdehyde -> H2O + H+ + 1-Pyrroline-5-carboxylate in the cytosol. L-glutamate 5-semialdehyde dehydratase (spontaneous), spontaneous (no gene).
- H+ + 2-Amino-3-oxo-4-phosphonooxybutyrate -> CO2 + 3-Amino-2-oxopropyl phosphate in the cytosol. rxn05116, spontaneous (no gene).
- L-2-Amino-6-oxopimelate -> H2O + H+ + tetrahydrodipicolinate in the cytosol. rxn03012 (EC 3.5.99.-), spontaneous (no gene).
- 2 H+ + Carbamate <-> CO2 + NH3 in the cytosol. carbamate hydro-lyase (EC 4.2.1.104), spontaneous (no gene).
- 2 H+ + Nitrate -> H2O + Nitrite in the cytosol. rxn00574, spontaneous (no gene).
- H+ + L-2-Amino-acetoacetate -> CO2 + Aminoacetone in the cytosol. L-2-amino-3-oxobutanoate decarboxylation (spontaneous), spontaneous (no gene).
- H+ + 5-Hydroxy-2-oxo-4-ureido-2,5-dihydro-1H-imidazole-5-carboxylate -> CO2 + (R)-Allantoin in the cytosol. rxn04457, spontaneous (no gene).
- H+ + 5-Hydroxy-2-oxo-4-ureido-2,5-dihydro-1H-imidazole-5-carboxylate -> CO2 + (S)(+)-Allantoin_C4H6N4O3 in the cytosol. rxn04456 (EC 4.1.1.-), spontaneous (no gene).
- 2-Aminoadipate 6-semialdehyde -> H2O + H+ + delta1-Piperideine-6-L-carboxylate in the cytosol. 2-Aminoadipate 6-semialdehyde (EC 1.4.1.18), spontaneous (no gene).
- 2-Oxo-6-aminocaproate -> H2O + H+ + delta1-Piperideine-2-carboxylate in the cytosol. 6-Amino-2-oxohexanoate cyclation, spontaneous (no gene).
- Urea [extracellular] <-> Urea [cytosol]. Urea transport via facilitate diffusion, spontaneous (no gene).
- H2O [cytosol] + ATP [cytosol] + Mg [extracellular] -> ADP [cytosol] + Phosphate [cytosol] + H+ [cytosol] + Mg [cytosol]. magnesium transport via ABC system (EC 3.6.3.2, 7.2.2.m), encoded by UNIVERSAL.
- H2O [cytosol] + ATP [cytosol] + fe3 [extracellular] -> ADP [cytosol] + Phosphate [cytosol] + H+ [cytosol] + fe3 [cytosol]. Fe3+-ABC transport (EC 3.6.3.30, 7.2.2.e), encoded by UNIVERSAL.
- H2O [cytosol] + ATP [cytosol] + Fe2+ [extracellular] -> ADP [cytosol] + Phosphate [cytosol] + H+ [cytosol] + Fe2+ [cytosol]. iron (II) transport via ABC system, encoded by UNIVERSAL.
- H2O + UDP-2,3-bis(3-hydroxytetradecanoyl)glucosamine -> UMP + Lipid X in the cytosol. UDP-2,3-bis(3-hydroxytetradecanoyl)glucosamine diphosphatase (EC 3.6.1.-), encoded by INITIAL GAP FILLING.
- H2O + alpha-Ribazole 5'-phosphate -> Phosphate + H+ + alpha-Ribazole in the cytosol. alpha-ribazole 5-phosphate phosphatase (EC 3.1.3.73), encoded by INITIAL GAP FILLING.
- H+ + 3-Octaprenyl-4-hydroxybenzoate -> CO2 + 2-Octaprenylphenol in the cytosol. Octaprenyl-hydroxybenzoate decarboxylase (EC 4.1.1.-), encoded by INITIAL GAP FILLING.
- Sedoheptulose7-phosphate <-> D-Glycero-D-manno-heptose7-phosphate in the cytosol. sedoheptulose 7-phosphate isomerase (EC 5.-.-.-), encoded by INITIAL GAP FILLING.
- ATP + D-Glycero-D-manno-heptose7-phosphate <-> ADP + D-Glycero-D-manno-heptose1-7-bisphosphate in the cytosol. D-glycero-D-manno-heptose 7-phosphate kinase (EC 2.7.-.-), encoded by INITIAL GAP FILLING.
- H2O + D-Glycero-D-manno-heptose1-7-bisphosphate -> Phosphate + H+ + D-Glycero-D-manno-heptose1-phosphate in the cytosol. D-glycero-D-manno-heptose 1,7-bisphosphate phosphatase (EC 3.1.-.-), encoded by INITIAL GAP FILLING.
- ATP + D-Glycero-D-manno-heptose1-phosphate <-> PPi + ADP-D-glycero-D-manno-heptose in the cytosol. D-glycero-D-manno-hepose 1-phosphate adenyltransferase (EC 2.7.-.-), encoded by INITIAL GAP FILLING.
- ADP-D-glycero-D-manno-heptose <-> ADP-L-glycero-D-manno-heptose in the cytosol. ADP-D-glycero-D-manno-heptose 6-epimerase (EC 5.1.3.20), encoded by INITIAL GAP FILLING.
- kdo2-lipid a + ADP-L-glycero-D-manno-heptose <-> ADP + heptosyl-kdo2-lipidA in the cytosol. heptosyltransferase I (LPS core synthesis) (EC 2.4.1.-), encoded by INITIAL GAP FILLING.
- ADP-L-glycero-D-manno-heptose + heptosyl-kdo2-lipidA <-> ADP + heptosyl-heptosyl-kdo2-lipidA in the cytosol. heptosyltransferase II (LPS core synthesis) (EC 2.4.1.-), encoded by INITIAL GAP FILLING.
- ATP + heptosyl-heptosyl-kdo2-lipidA <-> ADP + phospho-heptosyl-heptosyl-kdo2-lipidA in the cytosol. LPS heptose kinase I (LPS core synthesis) (EC 2.7.-.-), encoded by INITIAL GAP FILLING.
- ADP-L-glycero-D-manno-heptose + phospho-heptosyl-heptosyl-kdo2-lipidA <-> ADP + heptosyl-phospho-heptosyl-heptosyl-kdo2-lipidA in the cytosol. heptosyltransferase III (LPS core synthesis) (EC 2.4.1.-), encoded by INITIAL GAP FILLING.
- ATP + heptosyl-phospho-heptosyl-heptosyl-kdo2-lipidA <-> ADP + phospho-heptosyl-phospho-heptosyl-heptosyl-kdo2-lipidA in the cytosol. LPS heptose kinase II (LPS core synthesis), encoded by INITIAL GAP FILLING.
- CMP-KDO + phospho-heptosyl-phospho-heptosyl-heptosyl-kdo2-lipidA <-> CMP + kdo-phospho-heptosyl-phospho-heptosyl-heptosyl-kdo2-lipidA in the cytosol. 3-deoxy-D-manno-octulosonic acid transferase III (LPS core biosynthesis), encoded by INITIAL GAP FILLING.
- NADP + dTDP-rhamnose <-> NADPH + H+ + dTDP-4-oxo-L-rhamnose in the cytosol. dTDP-6-deoxy-L-mannose:NADP+ 4-oxidoreductase (EC 1.1.1.133), encoded by INITIAL GAP FILLING.
- dTDP-4-oxo-6-deoxy-D-glucose <-> dTDP-4-oxo-L-rhamnose in the cytosol. dTDP-4-dehydro-6-deoxy-D-glucose 3,5-epimerase (EC 5.1.3.13), encoded by INITIAL GAP FILLING.
- Lauroyl-KDO2-lipid IV(A) + Myristoyl-ACP -> kdo2-lipid a + ACP in the cytosol. Endotoxin Synthesis (myristoyl transferase) (EC 2.3.1.-), encoded by INITIAL GAP FILLING.
- UTP + Glucose-1-phosphate <-> PPi + UDP-glucose in the cytosol. UTP:alpha-D-glucose-1-phosphate uridylyltransferase (EC 2.7.7.9), encoded by GAP FILLING.
- Glucose-1-phosphate <-> D-glucose-6-phosphate in the cytosol. alpha-D-Glucose 1-phosphate 1,6-phosphomutase (EC 5.4.2.2), encoded by GAP FILLING.
- D-glucose-6-phosphate <-> beta-D-Glucose 6-phosphate in the cytosol. alpha-D-Glucose 6-phosphate ketol-isomerase (EC 5.1.3.15), encoded by peg.2565.
- Chorismate -> Pyruvate + 4-Hydroxybenzoate in the cytosol. chorismate pyruvate-lyase (4-hydroxybenzoate-forming) (EC 4.1.3.40), encoded by GAP FILLING.
- H2O + NAD + Glycolaldehyde <-> NADH + 2 H+ + Glycolate in the cytosol. glycolaldehyde:NAD+ oxidoreductase (EC 1.2.1.21), encoded by GAP FILLING.
- O2 + Glycolate -> H2O2 + Glyoxalate in the cytosol. (S)-2-Hydroxy-acid:oxygen 2-oxidoreductase (EC 1.1.3.15), encoded by peg.3320.
- ATP + Deoxyadenosine <-> ADP + dAMP in the cytosol. ATP:deoxyadenosine 5'-phosphotransferase (EC 2.7.1.76), encoded by GAP FILLING.
- 5-10-Methylenetetrahydrofolate + dUMP -> dTMP + Dihydrofolate in the cytosol. 5,10-Methylenetetrahydrofolate:dUMP C-methyltransferase (EC 2.1.1.45), encoded by GAP FILLING.
- Glucose-1-phosphate + TTP <-> PPi + dTDPglucose in the cytosol. dTTP:alpha-D-glucose-1-phosphate thymidylyltransferase (EC 2.7.7.24), encoded by GAP FILLING.
- dTDPglucose -> H2O + dTDP-4-oxo-6-deoxy-D-glucose in the cytosol. dTDPglucose 4,6-hydro-lyase (EC 4.2.1.46), encoded by INITIAL GAP FILLING.
- 3 O2 + 2 ProtoporphyrinogenIX <-> 6 H2O + 2 Protoporphyrin in the cytosol. Protoporphyrinogen-IX:oxygen oxidoreductase (EC 1.3.3.4), encoded by GAP FILLING.
- H2O + 3-Deoxy-D-manno-octulosonate8-phosphate -> Phosphate + H+ + KDO in the cytosol. 3-Deoxy-D-manno-octulosonate-8-phosphate 8-phosphohydrolase (EC 3.1.3.45), encoded by GAP FILLING.
- H2O + 5-Amino-6--5-phosphoribitylaminouracil -> Phosphate + H+ + 4--1-D-Ribitylamino-5-aminouracil in the cytosol. pyrimidine phosphatase (EC 3.1.3.-), encoded by GAP FILLING.
- H2O [cytosol] + ATP [cytosol] + Co2+ [extracellular] -> ADP [cytosol] + Phosphate [cytosol] + H+ [cytosol] + Co2+ [cytosol]. Cobalt-ABC transport, encoded by GAP FILLING.
- Dihydrolipoamide + 2-Methylbutyryl-CoA <-> CoA + S-(2-Methylbutanoyl)-dihydrolipoamide-E in the cytosol. (S)-2-methylbutanoyl-CoA:enzyme N6-(dihydrolipoyl)lysine (EC 2.3.1.168), encoded by GAP FILLING.
- Dihydrolipoamide + Isovaleryl-CoA <-> CoA + S-(3-Methylbutanoyl)-dihydrolipoamide-E in the cytosol. 3-methylbutanoyl-CoA:enzyme N6-(dihydrolipoyl)lysine (EC 2.3.1.168), encoded by GAP FILLING.
- H+ [extracellular] + Thiamin [extracellular] -> H+ [cytosol] + Thiamin [cytosol]. Thiamine transport in via proton symport, encoded by GAP FILLING.
- ATP + Thiamin <-> AMP + TPP in the cytosol. ATP:thiamin pyrophosphotransferase (EC 2.7.6.2), encoded by GAP FILLING.
- H2O [cytosol] + ATP [cytosol] + 2 Ca2+ [cytosol] <-> ADP [cytosol] + Phosphate [cytosol] + 2 Ca2+ [extracellular] + H+ [extracellular]. Ca ATPase, encoded by GAP FILLING.
- Zn2+ [cytosol] + H+ [extracellular] + K+ [extracellular] <-> Zn2+ [extracellular] + H+ [cytosol] + K+ [cytosol]. ZN2t4, encoded by peg.1798.
- H2O [cytosol] + ATP [cytosol] + Zn2+ [extracellular] -> ADP [cytosol] + Phosphate [cytosol] + Zn2+ [cytosol] + H+ [cytosol]. Zinc-ABC transport (EC 3.A.1.15.-, 7.2.2.s), encoded by peg.1404 and peg.1405 and peg.1407.
- H2O [cytosol] + ATP [cytosol] + Cu2+ [extracellular] -> ADP [cytosol] + Phosphate [cytosol] + Cu2+ [cytosol] + H+ [cytosol]. Copper transport via ABC system, encoded by (peg.260) or (peg.3788) or (peg.697).
- H2O [cytosol] + ATP [cytosol] + Cu2+ [cytosol] -> ADP [cytosol] + Phosphate [cytosol] + Cu2+ [extracellular] + H+ [cytosol]. Copper export via ATPase (EC 3.6.3.-, 3.6.3.4, 3.A.3.-.-), encoded by (peg.260) or (peg.3788) or (peg.697).
- H2O [cytosol] + ATP [cytosol] + D-Ribose [extracellular] -> ADP [cytosol] + Phosphate [cytosol] + H+ [cytosol] + D-Ribose [cytosol]. D-Ribose ABC transport (EC 3.6.3.17), encoded by peg.210 and peg.211.
- H2O [cytosol] + ATP [cytosol] + D-Ribose [cytosol] -> ADP [cytosol] + Phosphate [cytosol] + H+ [cytosol] + D-Ribose [extracellular]. D-ribose transport out via ABC system (EC 3.A.1.2.-), encoded by peg.210 and peg.211.
- dATP + GMP <-> GDP + dADP in the cytosol. guanylate kinase (GMP:dATP) (EC 2.7.4.8), encoded by (peg.2469) or (peg.888).
- ATP + dADP <-> ADP + dATP in the cytosol. ATP:nucleoside-diphosphate phosphatransferase (EC 2.7.4.6), encoded by peg.2833.